De Novo Triacylglycerol Biosynthesis TG(14:0/20:5(5Z,8Z,11Z,14Z,17Z)/22:4(7Z,10Z,13Z,16Z)) (SMP0088299, PW089318)

Organism: Rattus norvegicus
Category: Metabolic

Summary
A triglyceride (TG, triacylglycerol, TAG, or triacylglyceride) is an ester derived from glycerol and three fatty acids. Triglycerides are the main constituents of body fat in humans and other animals, as well as vegetable fat. They are also present in the blood to enable the bidirectional transference of adipose fat and blood glucose from the liver, and are a major component of human skin oils (Wikipedia). De novo biosynthesis of triglycerides is also known as the phosphatidic acid pathway, and it is mainly associated with the liver and adipose tissue. All membrane-localized enzymes are coloured dark green in the image. First, dihydroxyacetone phosphate (or glycerone phosphate) from glycolysis is used by the cytosolic enzyme glycerol-3-phosphate dehydrogenase [NAD(+)] to synthesize sn-glycerol 3-phosphate. Second, the mitochondrial outer membrane enzyme glycerol-3-phosphate acyltransferase esterifies an acyl-group to the sn-1 position of sn-glycerol 3-phosphate to form 1-acyl-sn-glycerol 3-phosphate (lysophosphatidic acid or LPA). The next three steps are localized to the endoplasmic reticulum membrane. The enzyme 1-acyl-sn-glycerol-3-phosphate acyltransferase converts LPA into phosphatidic acid (1,2-diacyl-sn-glycerol 3-phosphate) by esterifying an acyl-group to the sn-2 position of the glycerol backbone. Next, magnesium-dependent phosphatidate phosphatase catalyzes the conversion of phosphatidic acid into diacylglycerol. Last, the enzyme diacylglycerol O-acyltransferase synthesizes triacylglycerol from diacylglycerol and a fatty acyl-CoA.

Steps
1. NADH + Dihydroxyacetone phosphate + Hydrogen Ion => NAD + Glycerol 3-phosphate; catalyst: Glycerol-3-phosphate dehydrogenase [NAD(+)], cytoplasmic (Gpd1l)
2. Tetradecanoyl-CoA + Glycerol 3-phosphate => Coenzyme A + LPA(14:0/0:0); catalyst: Glycerol-3-phosphate acyltransferase 2, mitochondrial (Gpat2)
3. Transport: LPA(14:0/0:0) [Mitochondrial Outer Membrane] => LPA(14:0/0:0) [Endoplasmic Reticulum Membrane]
4. Eicosapentaenoyl-CoA + LPA(14:0/0:0) => Coenzyme A + PA(14:0/20:5(5Z,8Z,11Z,14Z,17Z)); catalyst: 1-acylglycerol-3-phosphate O-acyltransferase 1
5. Water + PA(14:0/20:5(5Z,8Z,11Z,14Z,17Z)) => DG(14:0/20:5(5Z,8Z,11Z,14Z,17Z)/0:0) + Phosphate; catalyst: Lipin 2
6. DG(14:0/20:5(5Z,8Z,11Z,14Z,17Z)/0:0) + Adrenoyl-CoA => Coenzyme A + TG(14:0/20:5(5Z,8Z,11Z,14Z,17Z)/22:4(7Z,10Z,13Z,16Z)); catalyst: Diacylglycerol O-acyltransferase (Dgat1)

Linked pathways
Glycolysis via Dihydroxyacetone phosphate

Proteins
Glycerol-3-phosphate dehydrogenase [NAD(+)] (Gpd1l, D3ZAP9); Glycerol-3-phosphate acyltransferase 2, mitochondrial (Gpat2, D3ZI76); 1-acylglycerol-3-phosphate O-acyltransferase 1; Lipin 2; Diacylglycerol O-acyltransferase 1 (Dgat1, Q9ERM3)

Metabolites
Adrenoyl-CoA; Coenzyme A; DG(14:0/20:5(5Z,8Z,11Z,14Z,17Z)/0:0); Dihydroxyacetone phosphate; Eicosapentaenoyl-CoA; Glycerol 3-phosphate; Hydrogen Ion; LPA(14:0/0:0); NAD; NADH; PA(14:0/20:5(5Z,8Z,11Z,14Z,17Z)); Phosphate; TG(14:0/20:5(5Z,8Z,11Z,14Z,17Z)/22:4(7Z,10Z,13Z,16Z)); Tetradecanoyl-CoA; Water